A KEGG organism pathway
Organism: Limosilactobacillus reuteri TD1 (Prokaryotes > Bacteria > Bacilli > Limosilactobacillus)
Projected from a reference pathway through KEGG orthologs, so not all of it need apply to this organism.

Reactions
Pyruvate => (S)-2-Acetolactate. (S)-2-Acetolactate + CO2 <=> 2 Pyruvate (R00226, EC 2.2.1.6). Catalysed by acetolactate synthase I/II/III large subunit: N134_00680.
2-Oxobutanoate => (S)-2-Aceto-2-hydroxybutanoate. Pyruvate + 2-Oxobutanoate <=> (S)-2-Aceto-2-hydroxybutanoate + CO2 (R08648, EC 2.2.1.6). Catalysed by acetolactate synthase I/II/III large subunit: N134_00680.
L-Aspartate => 4-Phospho-L-aspartate. ATP + L-Aspartate <=> ADP + 4-Phospho-L-aspartate (R00480, EC 2.7.2.4). Catalysed by aspartate kinase: N134_03375.
4-Phospho-L-aspartate => L-Aspartate 4-semialdehyde. L-Aspartate 4-semialdehyde + Orthophosphate + NADP+ <=> 4-Phospho-L-aspartate + NADPH + H+ (R02291, EC 1.2.1.11). Catalysed by aspartate-semialdehyde dehydrogenase: N134_03410.
2-Oxoglutarate => Succinyl-CoA. 2-Oxoglutarate + CoA + NAD+ <=> Succinyl-CoA + CO2 + NADH + H+ (R08549, EC 1.2.1.105). Catalysed by dihydrolipoyl dehydrogenase: N134_03485.
2-Oxoadipate => Glutaryl-CoA. 2-Oxoadipate + CoA + NAD+ <=> Glutaryl-CoA + CO2 + NADH + H+ (R01933, EC 1.2.1.-). Catalysed by dihydrolipoyl dehydrogenase: N134_03485.
2-Oxoadipate <=> L-2-Aminoadipate. L-2-Aminoadipate + 2-Oxoglutarate <=> 2-Oxoadipate + L-Glutamate (R01939, EC 2.6.1.39). Catalysed by 2-aminoadipate transaminase: N134_01640, N134_10060.
Pyruvate => Acetyl-CoA. Pyruvate + CoA + NAD+ <=> Acetyl-CoA + CO2 + NADH + H+ (R00209, EC 1.2.1.104). Catalysed by pyruvate dehydrogenase E1 component subunit alpha: N134_03470; pyruvate dehydrogenase E1 component subunit beta: N134_03475; dihydrolipoyl dehydrogenase: N134_03485; pyruvate dehydrogenase E2 component (dihydrolipoyllysine-residue acetyltransferase): N134_03480.
(S)-2-Acetolactate => (R)-Acetoin. (S)-2-Acetolactate <=> (R)-Acetoin + CO2 (R02948, EC 4.1.1.5). Catalysed by acetolactate decarboxylase: N134_00685.
3-Methyl-2-oxobutanoic acid => 2-Methylpropanoyl-CoA. 3-Methyl-2-oxobutanoic acid + CoA + NAD+ <=> 2-Methylpropanoyl-CoA + CO2 + NADH + H+ (R01210, EC 1.2.1.25). Catalysed by dihydrolipoyl dehydrogenase: N134_03485.
(S)-3-Methyl-2-oxopentanoic acid => (S)-2-Methylbutanoyl-CoA. (S)-3-Methyl-2-oxopentanoic acid + CoA + NAD+ <=> (S)-2-Methylbutanoyl-CoA + CO2 + NADH + H+ (R03171, EC 1.2.1.25). Catalysed by dihydrolipoyl dehydrogenase: N134_03485.
4-Methyl-2-oxopentanoate => 3-Methylbutanoyl-CoA. 4-Methyl-2-oxopentanoate + CoA + NAD+ <=> 3-Methylbutanoyl-CoA + CO2 + NADH + H+ (R01651, EC 1.2.1.25). Catalysed by dihydrolipoyl dehydrogenase: N134_03485.
L-Alanine <=> Pyruvate. L-Alanine + Glyoxylate <=> Pyruvate + Glycine (R00369, EC 2.6.1.-). Catalysed by 2-aminoadipate transaminase: N134_01640, N134_10060.

This pathway is 2-Oxocarboxylic acid metabolism - Limosilactobacillus reuteri TD1.
KEGG pathway lrr01210
Class: Pathway map

Modules complete in this genome
Pyruvate oxidation, pyruvate => acetyl-CoA (M00307)
